Pantothenate and CoA biosynthesis in Bacteroides uniformis
Subsystem of 820.5511 (emmamglass/PATHGENN), a genome-scale metabolic model of Bacteroides uniformis. It holds 15 reactions and 15 genes.
The model file names no subsystems; reactions are grouped by the subsystem or pathway that their identifiers have in BiGG, VMH, KEGG or MetaCyc, so a group may be only a fragment of its pathway.
Identifiers like bun:Bun01g_08640 are KEGG genes, often of other species, which seem to stand in for this genome's matching genes.

1. (R)-Pantoate:NADP+ 2-oxidoreductase, EC 1.1.1.169
   Pantoate + NADP ⇌ 2-Dehydropantoate + NADPH + H+  (cytosol)
   Genes: bun:Bun01g_08640 or sdz:Asd1617_00381

2. 3-CH3-2-OXOBUTANOATE-OH-CH3-XFER-RXN, EC 2.1.2.11
   H2O + 3-Methyl-2-oxobutanoate + 5-10-Methylenetetrahydrofolate ⇌ Tetrahydrofolate + 2-Dehydropantoate  (cytosol)
   Genes: bun:Bun01g_28530

3. ATP:pantothenate 4'-phosphotransferase, EC 2.7.1.33, 2.7.1.34
   Pantetheine + ATP ⇌ Phosphopantetheine + ADP + H+  (cytosol)
   Genes: bun:Bun01g_36210 or bun:Bun01g_36470

4. [Acyl-carrier-protein] 4'-pantetheine-phosphohydrolase, EC 3.1.4.14
   H2O + ACP ⇌ apo-ACP + 2 H+ + Phosphopantetheine  (cytosol)
   Genes: bun:Bun01g_23960

5. Pantetheine-Phosphate Adenylyltransferase, EC 2.7.7.3
   ATP + Phosphopantetheine → PPi + Dephospho-CoA  (cytosol)
   Genes: bun:Bun01g_06380

6. Dephospho-Coa Kinase, EC 2.7.1.24
   Dephospho-CoA + ATP → ADP + CoA + H+  (cytosol)
   Genes: bun:Bun01g_33740 or pdt:Prede_1602

7. CoA:apo-[acyl-carrier-protein] pantetheinephosphotransferase, EC 2.7.8.-, 2.7.8.7
   apo-ACP + CoA ⇌ Adenosine 3-5-bisphosphate + ACP  (cytosol)
   Genes: bun:Bun01g_21100

8. ATP:pantothenate 4'-phosphotransferase, EC 2.7.1.33
   N-Pantothenoylcysteine + ATP ⇌ ADP + H+ + (R)-4'-Phosphopantothenoyl-L-cysteine  (cytosol)
   Genes: bun:Bun01g_36210 or bun:Bun01g_36470

9. N-[(R)-4'-Phosphopantothenoyl]-L-cysteine carboxy-lyase, EC 4.1.1.36
   (R)-4'-Phosphopantothenoyl-L-cysteine + H+ → Phosphopantetheine + CO2  (cytosol)
   Genes: bun:Bun01g_31310

10. Acetolactate Synthase, EC 2.2.1.6
   2 Pyruvate + H+ → CO2 + ALCTT  (cytosol)
   Genes: bun:Bun01g_37760 or bun:Bun01g_37770

11. 2,3-Dihydroxy-3-Methylbutanoate:Nadp+ Oxidoreductase (Isomerizing), EC 1.1.1.86
   ALCTT + NADPH + H+ ⇌ 2,3-Dihydroxy-isovalerate + NADP  (cytosol)
   Genes: bun:Bun01g_37740

12. 2,3-Dihydroxy-3-methylbutanoate hydro-lyase, EC 4.2.1.9
   2,3-Dihydroxy-isovalerate → H2O + 3-Methyl-2-oxobutanoate  (cytosol)
   Genes: bun:Bun01g_37780

13. ATP:pantothenate 4-phosphotransferase
   PAN [extracellular] + H2O [cytosol] + ATP [cytosol] → ADP [cytosol] + Phosphate [cytosol] + H+ [cytosol] + PAN [cytosol]

14. ATP:pantothenate 4'-phosphotransferase, EC 2.7.1.33
   PAN + ATP ⇌ ADP + H+ + 4-phosphopantothenate  (cytosol)
   Genes: bun:Bun01g_36210 or bun:Bun01g_36470

15. (R)-4'-Phosphopantothenate:L-Cysteine Ligase, EC 6.3.2.5
   4-phosphopantothenate + CTP + L-Cysteine → PPi + CMP + 2 H+ + (R)-4'-Phosphopantothenoyl-L-cysteine  (cytosol)
   Genes: bun:Bun01g_31310